One subsystem of GCF_001425355 (apachecolab/GEM-Generation-Pipeline), a genome-scale metabolic model of an organism or community that the file does not name: 4 reactions and 2 genes.
The model file names no subsystems; reactions are grouped by the subsystem or pathway that their identifiers have in BiGG, VMH, KEGG or MetaCyc, so a group may be only a fragment of its pathway.

1. Cadmium  Cd2  transport out via proton antiport  cytosolexternal
   Cadmium [cytosol] + H+ [periplasm] => Cadmium [extracellular space] + H+ [cytosol]
   Genes: WP_082504883.1

2. Cadmium  Cd2  transport out via proton antiport  periplasmexternal
   Cadmium [periplasm] + H+ [periplasm] => Cadmium [extracellular space] + H+ [cytosol]
   Genes: WP_082504883.1

3. Zinc  Zn2  transport out via proton antiport  cytosolexternal
   H+ [periplasm] + Zinc [cytosol] => H+ [cytosol] + Zinc [extracellular space]
   Genes: WP_082504883.1 or (WP_082504883.1 and WP_185113814.1)

4. Zinc  Zn2  transport out via proton antiport  periplasmexternal
   H+ [periplasm] + Zinc [periplasm] => H+ [cytosol] + Zinc [extracellular space]
   Genes: WP_082504883.1 or (WP_082504883.1 and WP_185113814.1)

Genes: WP_082504883.1, WP_185113814.1

Subsystem: Heavy Metal Tolerance